Cardiolipin Biosynthesis CL(14:0/21:0/24:0/a-25:0) (SMP0202455)

Organism: Homo sapiens
Category: Metabolite Pathway / Metabolic

Description
Cardiolipin (CL) is an important component of the inner mitochondrial membrane where it constitutes about 20% of the total lipid composition. It is essential for the optimal function of numerous enzymes that are involved in mitochondrial energy metabolism (Wikipedia). Cardiolipin biosynthesis occurs mainly in the mitochondria, but there also exists an alternative synthesis route for CDP-diacylglycerol that takes place in the endoplasmic reticulum. This second route may supplement this pathway. All membrane-localized enzymes are coloured dark green in the image. First, dihydroxyacetone phosphate (or glycerone phosphate) from glycolysis is used by the cytosolic enzyme glycerol-3-phosphate dehydrogenase [NAD(+)] to synthesize sn-glycerol 3-phosphate. Second, the mitochondrial outer membrane enzyme glycerol-3-phosphate acyltransferase esterifies an acyl-group to the sn-1 position of sn-glycerol 3-phosphate to form 1-acyl-sn-glycerol 3-phosphate (lysophosphatidic acid or LPA). Third, the enzyme 1-acyl-sn-glycerol-3-phosphate acyltransferase converts LPA into phosphatidic acid (PA or 1,2-diacyl-sn-glycerol 3-phosphate) by esterifying an acyl-group to the sn-2 position of the glycerol backbone. PA is then transferred to the inner mitochondrial membrane to continue cardiolipin synthesis. Fourth, magnesium-dependent phosphatidate cytidylyltransferase catalyzes the conversion of PA into CDP-diacylglycerol. Fifth, CDP-diacylglycerol--glycerol-3-phosphate 3-phosphatidyltransferase synthesizes phosphatidylglycerophosphate (PGP). Sixth, phosphatidylglycerophosphatase and protein-tyrosine phosphatase dephosphorylates PGP to form phosphatidylglycerol (PG). Last, cardiolipin synthase catalyzes the synthesis of cardiolipin by transferring a phosphatidyl group from a second CDP-diacylglycerol to PG. It requires a divalent metal cation cofactor.

References
PMID 16678169, PMID 21173190, PMID 22409430, PMID 18238778, PMID 16460752, PMID 24549054, PMID 7772607, PMID 14702039, PMID 17974005